Pathway: Biosynthesis of amino acids - Cariama cristata (Red-legged seriema)
KEGG pathway ccri01230
Organism: Cariama cristata (Red-legged seriema) (Eukaryotes > Animals > Birds > Cariamiformes)
The steps and any description are KEGG's general ones. This genome's genes are matched to them by orthology.
Class: Pathway map

Glycolysis, core module involving three-carbon compounds (module M00002, complete in this genome)
Step 1: Glycerone phosphate <=> D-Glyceraldehyde 3-phosphate. D-Glyceraldehyde 3-phosphate <=> Glycerone phosphate (R01015, EC 5.3.1.1). Catalysed by triosephosphate isomerase (TIM): TPI1 (104163301).
Step 2: D-Glyceraldehyde 3-phosphate <=> 3-Phospho-D-glyceroyl phosphate. D-Glyceraldehyde 3-phosphate + Orthophosphate + NAD+ <=> 3-Phospho-D-glyceroyl phosphate + NADH + H+ (R01061, EC 1.2.1.12). Catalysed by glyceraldehyde 3-phosphate dehydrogenase (phosphorylating): GAPDH (104155529).
Step 3: 3-Phospho-D-glyceroyl phosphate <=> 3-Phospho-D-glycerate. ATP + 3-Phospho-D-glycerate <=> ADP + 3-Phospho-D-glyceroyl phosphate (R01512, EC 2.7.2.3). Catalysed by phosphoglycerate kinase: PGK1 (104167820).
Step 4: 3-Phospho-D-glycerate <=> 2-Phospho-D-glycerate. 2-Phospho-D-glycerate <=> 3-Phospho-D-glycerate (R01518, EC 5.4.2.11). Catalysed by 2,3-bisphosphoglycerate-dependent phosphoglycerate mutase: PGAM1 (104159220).
Step 5: 2-Phospho-D-glycerate <=> Phosphoenolpyruvate. 2-Phospho-D-glycerate <=> Phosphoenolpyruvate + H2O (R00658, EC 4.2.1.11). Catalysed by enolase 1/2/3: 104164864, ENO2 (104165596); enolase 4: ENO4 (104169349).
Step 6: Phosphoenolpyruvate => Pyruvate. ATP + Pyruvate <=> ADP + Phosphoenolpyruvate (R00200, EC 2.7.1.40). Catalysed by pyruvate kinase: PKM (104157524).

Pentose phosphate pathway, non-oxidative phase, fructose-6P => ribose-5P (module M00007, complete in this genome)
Step 1: D-Fructose 6-phosphate + D-Glyceraldehyde 3-phosphate <=> D-Erythrose 4-phosphate + D-Xylulose 5-phosphate (R01067, EC 2.2.1.1). Catalysed by transketolase: 104164841.
Step 2: D-Erythrose 4-phosphate + D-Fructose 6-phosphate <=> Sedoheptulose 7-phosphate + D-Glyceraldehyde 3-phosphate. Sedoheptulose 7-phosphate + D-Glyceraldehyde 3-phosphate <=> D-Erythrose 4-phosphate + D-Fructose 6-phosphate (R08575, EC 2.2.1.2). Catalysed by transaldolase: TALDO1 (104168440).
Step 3: Sedoheptulose 7-phosphate + D-Glyceraldehyde 3-phosphate <=> D-Ribose 5-phosphate + D-Xylulose 5-phosphate (R01641, EC 2.2.1.1). Catalysed by transketolase: 104164841.
Step 4: D-Xylulose 5-phosphate <=> D-Ribulose 5-phosphate. D-Ribulose 5-phosphate <=> D-Xylulose 5-phosphate (R01529, EC 5.1.3.1). Catalysed by ribulose-phosphate 3-epimerase: RPE (104168391).
Step 5: D-Ribulose 5-phosphate <=> D-Ribose 5-phosphate. D-Ribose 5-phosphate <=> D-Ribulose 5-phosphate (R01056, EC 5.3.1.6). Catalysed by ribose 5-phosphate isomerase A: RPIA (104165149).

Proline biosynthesis, glutamate => proline (module M00015, complete in this genome)
Step 1: L-Glutamate => L-Glutamyl 5-phosphate. ATP + L-Glutamate <=> ADP + L-Glutamyl 5-phosphate (R00239, EC 2.7.2.11). Catalysed by delta-1-pyrroline-5-carboxylate synthetase: ALDH18A1 (104164425).
Step 2: L-Glutamyl 5-phosphate => L-Glutamate 5-semialdehyde. L-Glutamate 5-semialdehyde + Orthophosphate + NADP+ <=> L-Glutamyl 5-phosphate + NADPH + H+ (R03313, EC 1.2.1.41). Catalysed by delta-1-pyrroline-5-carboxylate synthetase: ALDH18A1.
Step 3: L-Glutamate 5-semialdehyde => (S)-1-Pyrroline-5-carboxylate. L-Glutamate 5-semialdehyde <=> (S)-1-Pyrroline-5-carboxylate + H2O (R03314). Non-enzymatic.
Step 4: (S)-1-Pyrroline-5-carboxylate => L-Proline. L-Proline + NADP+ <=> (S)-1-Pyrroline-5-carboxylate + NADPH + H+ (R01251, EC 1.5.1.2). Catalysed by pyrroline-5-carboxylate reductase: 104161136, PYCR3 (104168449).

Cysteine biosynthesis, homocysteine + serine => cysteine (module M00338, complete in this genome)
Step 1: L-Serine + L-Homocysteine => L-Cystathionine. L-Serine + L-Homocysteine <=> L-Cystathionine + H2O (R01290, EC 4.2.1.22). Catalysed by cystathionine beta-synthase: 104166161, 104166162.
Step 2: L-Cystathionine => L-Cysteine. L-Cystathionine + H2O <=> L-Cysteine + Ammonia + 2-Oxobutanoate (R01001, EC 4.4.1.1). Catalysed by cystathionine gamma-lyase: CTH (104167332).

Urea cycle (module M00029, partly present)
Step 1: Ammonia => Carbamoyl phosphate. 2 ATP + Ammonia + CO2 + H2O <=> 2 ADP + Orthophosphate + Carbamoyl phosphate (R00149, EC 6.3.4.16). Catalysed by carbamoyl-phosphate synthase (ammonia): CPS1 (104161143).
Step 2: Carbamoyl phosphate + L-Ornithine => L-Citrulline. Carbamoyl phosphate + L-Ornithine <=> Orthophosphate + L-Citrulline (R01398, EC 2.1.3.3). Catalysed by ornithine carbamoyltransferase: OTC (104167795).
Step 3: L-Citrulline + L-Aspartate => N-(L-Arginino)succinate. Reaction R01954. No gene is listed for this step.
Step 4: N-(L-Arginino)succinate => L-Arginine + Fumarate. Reaction R01086. No gene is listed for this step.
Step 5: L-Arginine => L-Ornithine + Urea. L-Arginine + H2O <=> L-Ornithine + Urea (R00551, EC 3.5.3.1). Catalysed by arginase: ARG2 (104166954).

Citrate cycle, first carbon oxidation, oxaloacetate => 2-oxoglutarate (module M00010, partly present)
Step 1: Oxaloacetate + Acetyl-CoA => Citrate. Reaction R00351. No gene is listed for this step.
Step 2: Citrate => Isocitrate. Citrate <=> cis-Aconitate + H2O (R01325, EC 4.2.1.3). Catalysed by aconitate hydratase: 104154564, ACO1 (104161709). Then: Isocitrate <=> cis-Aconitate + H2O (R01900, EC 4.2.1.3). Catalysed by aconitate hydratase: 104154564, ACO1. Alternatively: Citrate <=> Isocitrate (R01324, EC 4.2.1.3). Catalysed by aconitate hydratase: 104154564, ACO1.
Step 3: Isocitrate => 2-Oxoglutarate. Isocitrate + NADP+ <=> Oxalosuccinate + NADPH + H+ (R01899, EC 1.1.1.42). Catalysed by isocitrate dehydrogenase: IDH1 (104155045). Then: Oxalosuccinate <=> 2-Oxoglutarate + CO2 (R00268, EC 1.1.1.42). Catalysed by isocitrate dehydrogenase: IDH1. Alternatively: Isocitrate + NADP+ <=> 2-Oxoglutarate + CO2 + NADPH + H+ (R00267, EC 1.1.1.42). Catalysed by isocitrate dehydrogenase: IDH1. Alternatively: Isocitrate + NAD+ <=> 2-Oxoglutarate + CO2 + NADH + H+ (R00709, EC 1.1.1.41). Catalysed by isocitrate dehydrogenase (NAD+): IDH3B (104156096), IDH3A (104163735).

Serine biosynthesis, glycerate-3P => serine (module M00020, partly present)
Step 1: 3-Phospho-D-glycerate <=> 3-Phosphonooxypyruvate. Reaction R01513. No gene is listed for this step.
Step 2: 3-Phosphonooxypyruvate <=> O-Phospho-L-serine. O-Phospho-L-serine + 2-Oxoglutarate <=> 3-Phosphonooxypyruvate + L-Glutamate (R04173, EC 2.6.1.52). Catalysed by phosphoserine aminotransferase: PSAT1 (104162189).
Step 3: O-Phospho-L-serine => L-Serine. O-Phospho-L-serine + H2O <=> L-Serine + Orthophosphate (R00582, EC 3.1.3.3). Catalysed by phosphoserine phosphatase: PSPH (104156666).

Further reactions
- 3-Methyl-2-oxobutanoic acid <=> L-Valine. L-Valine + 2-Oxoglutarate <=> 3-Methyl-2-oxobutanoic acid + L-Glutamate (R01214, EC 2.6.1.42). Catalysed by branched-chain amino acid aminotransferase: BCAT1 (104165257).
- (S)-3-Methyl-2-oxopentanoic acid <=> L-Isoleucine. L-Isoleucine + 2-Oxoglutarate <=> (S)-3-Methyl-2-oxopentanoic acid + L-Glutamate (R02199, EC 2.6.1.42). Catalysed by branched-chain amino acid aminotransferase: BCAT1.
- L-Homocysteine => L-Methionine. 5-Methyltetrahydrofolate + L-Homocysteine <=> Tetrahydrofolate + L-Methionine (R00946, EC 2.1.1.13). Catalysed by 5-methyltetrahydrofolate--homocysteine methyltransferase: 104161473.
- L-Threonine => 2-Oxobutanoate. L-Threonine <=> 2-Oxobutanoate + Ammonia (R00996, EC 4.3.1.19). Catalysed by threonine dehydratase: 104166487.
- L-Methionine => S-Adenosyl-L-methionine. Orthophosphate + Diphosphate + S-Adenosyl-L-methionine <=> ATP + L-Methionine + H2O (R00177, EC 2.5.1.6). Catalysed by S-adenosylmethionine synthetase: 104155544, MAT2B (104166255), 104169287.
- N-Acetylornithine => L-Ornithine. N-Acetylornithine + H2O <=> Acetate + L-Ornithine (R00669, EC 3.5.1.14). Catalysed by aminoacylase: ACY1 (104159570).
- D-Fructose 6-phosphate <=> D-Fructose 1,6-bisphosphate. ATP + D-Fructose 6-phosphate <=> ADP + D-Fructose 1,6-bisphosphate (R00756, EC 2.7.1.11). Catalysed by 6-phosphofructokinase 1: PFKP (104154502).
- D-Fructose 1,6-bisphosphate <=> D-Glyceraldehyde 3-phosphate. D-Fructose 1,6-bisphosphate <=> Glycerone phosphate + D-Glyceraldehyde 3-phosphate (R01068, EC 4.1.2.13). Catalysed by fructose-bisphosphate aldolase, class I: ALDOB (104165733).
- Phenylpyruvate => L-Phenylalanine. L-Phenylalanine + 2-Oxoglutarate <=> Phenylpyruvate + L-Glutamate (R00694, EC 2.6.1.1). Catalysed by aspartate aminotransferase, cytoplasmic: GOT1 (104167961); aspartate aminotransferase, mitochondrial: GOT2 (104155560).
- 3-(4-Hydroxyphenyl)pyruvate => L-Tyrosine. L-Tyrosine + 2-Oxoglutarate <=> 3-(4-Hydroxyphenyl)pyruvate + L-Glutamate (R00734, EC 2.6.1.1). Catalysed by aspartate aminotransferase, cytoplasmic: GOT1; aspartate aminotransferase, mitochondrial: GOT2.
- D-Ribose 5-phosphate => 5-Phospho-alpha-D-ribose 1-diphosphate. ATP + D-Ribose 5-phosphate <=> AMP + 5-Phospho-alpha-D-ribose 1-diphosphate (R01049, EC 2.7.6.1). Catalysed by ribose-phosphate pyrophosphokinase: 104155689.
- L-Aspartate <=> Oxaloacetate. L-Aspartate + 2-Oxoglutarate <=> Oxaloacetate + L-Glutamate (R00355, EC 2.6.1.1). Catalysed by aspartate aminotransferase, cytoplasmic: GOT1; aspartate aminotransferase, mitochondrial: GOT2.
- L-Aspartate => L-Asparagine. ATP + L-Aspartate + L-Glutamine + H2O <=> AMP + Diphosphate + L-Asparagine + L-Glutamate (R00578, EC 6.3.5.4). Catalysed by asparagine synthase (glutamine-hydrolysing): ASNS (104160070).
- L-Glutamate => L-Glutamine. ATP + L-Glutamate + Ammonia <=> ADP + Orthophosphate + L-Glutamine (R00253, EC 6.3.1.2). Catalysed by glutamine synthetase: GLUL (104155434), 104159249.
- Glycine <=> L-Serine. 5,10-Methylenetetrahydrofolate + Glycine + H2O <=> Tetrahydrofolate + L-Serine (R00945, EC 2.1.2.1). Catalysed by glycine hydroxymethyltransferase: SHMT1 (104157492).
- L-Serine => Pyruvate. L-Serine <=> Pyruvate + Ammonia (R00220, EC 4.3.1.19). Catalysed by threonine dehydratase: 104166487.
- 2-Oxoglutarate <=> L-Glutamate. L-Alanine + 2-Oxoglutarate <=> Pyruvate + L-Glutamate (R00258, EC 2.6.1.2). Catalysed by alanine transaminase: 104155570.
- (S)-1-Pyrroline-5-carboxylate => L-Proline. L-Proline + NAD+ <=> (S)-1-Pyrroline-5-carboxylate + NADH + H+ (R01248, EC 1.5.1.2). Catalysed by pyrroline-5-carboxylate reductase: 104161136, PYCR3.
- L-Phenylalanine => L-Tyrosine. Tetrahydrobiopterin + L-Phenylalanine + Oxygen <=> Dihydrobiopterin + L-Tyrosine + H2O (R01795, EC 1.14.16.1). Catalysed by phenylalanine-4-hydroxylase: PAH (104167504).
- L-Leucine <=> 4-Methyl-2-oxopentanoate. L-Leucine + 2-Oxoglutarate <=> 4-Methyl-2-oxopentanoate + L-Glutamate (R01090, EC 2.6.1.42). Catalysed by branched-chain amino acid aminotransferase: BCAT1.

Modules complete in this genome
- Cysteine biosynthesis, homocysteine + serine => cysteine (M00338)
- Glycolysis, core module involving three-carbon compounds (M00002)
- PRPP biosynthesis, ribose-5P => PRPP (M00005)
- Pentose phosphate pathway, non-oxidative phase, fructose-6P => ribose-5P (M00007)
- Proline biosynthesis, glutamate => proline (M00015)
